KBase model GCF_000016985.1: Pentose and glucuronate interconversions
Organism: Alkaliphilus metalliredigens QYMF
9 reactions and 13 genes.
The model file names no subsystems; reactions are grouped by the subsystem or pathway that their identifiers have in BiGG, VMH, KEGG or MetaCyc, so a group may be only a fragment of its pathway.

1. D-xylose aldose-ketose-isomerase (rxn01044_c0), EC 5.3.1.5
   Xylose <-> D-Lyxulose  (cytosol)
   Genes: AMET_RS18670

2. ATP:D-xylulose 5-phosphotransferase (rxn01199_c0), EC 2.7.1.17
   ATP + D-Lyxulose <-> ADP + H+ + D-Xylulose5-phosphate  (cytosol)
   Genes: AMET_RS18660 and AMET_RS02970

3. UTP:alpha-D-glucose-1-phosphate uridylyltransferase (rxn00213_c0), EC 2.7.7.9
   UTP + Glucose-1-phosphate <-> PPi + UDP-glucose  (cytosol)
   Genes: AMET_RS01920 and AMET_RS01520

4. D-Galacturonate aldose-ketose-isomerase (rxn01457_c0), EC 5.3.1.12
   D-Galacturonate <-> D-Tagaturonate  (cytosol)
   Genes: AMET_RS06380

5. D-Altronate:NAD+ 3-oxidoreductase (rxn01857_c0), EC 1.1.1.58
   NAD + D-Altronate <-> NADH + H+ + D-Tagaturonate  (cytosol)
   Genes: AMET_RS02795 and AMET_RS24135

6. D-altronate hydro-lyase (2-dehydro-3-deoxy-D-gluconate-forming) (rxn01122_c0), EC 4.2.1.7
   D-Altronate -> H2O + 2-keto-3-deoxygluconate  (cytosol)
   Genes: AMET_RS02800

7. D-Mannonate:NAD+ 5-oxidoreductase (rxn01775_c0), EC 1.1.1.57
   NAD + D-Mannonate <-> NADH + H+ + D-Fructuronate  (cytosol)
   Genes: AMET_RS18605 and AMET_RS06390

8. D-glucuronate aldose-ketose-isomerase (rxn01080_c0), EC 5.3.1.12
   Glucuronate <-> D-Fructuronate  (cytosol)
   Genes: AMET_RS06380

9. D-mannonate hydro-lyase (rxn03885_c0), EC 4.2.1.8
   D-Mannonate -> H2O + 2-keto-3-deoxygluconate  (cytosol)
   Genes: AMET_RS06385 and AMET_RS18610